Pathway: Carbon fixation in photosynthetic organisms - Mycobacterium tuberculosis CDC1551
KEGG pathway mtc00710
Organism: Mycobacterium tuberculosis CDC1551 (Prokaryotes > Bacteria > Actinomycetota > Mycobacterium)
Projected from a reference pathway through KEGG orthologs, so not all of it need apply to this organism.
Class: Metabolism > Energy metabolism

Reductive pentose phosphate cycle (Calvin cycle) (module M00165, partly present):
1) CO2 + D-Ribulose 1,5-bisphosphate => 3-Phospho-D-glycerate. Reaction R00024. No gene is listed for this step.
2) 3-Phospho-D-glycerate => 3-Phospho-D-glyceroyl phosphate. ATP + 3-Phospho-D-glycerate <=> ADP + 3-Phospho-D-glyceroyl phosphate (R01512, EC 2.7.2.3). Catalysed by phosphoglycerate kinase: pgk (MT1481).
3) 3-Phospho-D-glyceroyl phosphate => D-Glyceraldehyde 3-phosphate. D-Glyceraldehyde 3-phosphate + Orthophosphate + NAD+ <=> 3-Phospho-D-glyceroyl phosphate + NADH + H+ (R01061, EC 1.2.1.12). Catalysed by glyceraldehyde 3-phosphate dehydrogenase (phosphorylating): gap (MT1480).
4) D-Glyceraldehyde 3-phosphate <=> Glycerone phosphate (R01015, EC 5.3.1.1). Catalysed by triosephosphate isomerase (TIM): tpi (MT1482).
5) D-Glyceraldehyde 3-phosphate + Glycerone phosphate => D-Fructose 1,6-bisphosphate. D-Fructose 1,6-bisphosphate <=> Glycerone phosphate + D-Glyceraldehyde 3-phosphate (R01068, EC 4.1.2.13). Catalysed by fructose-bisphosphate aldolase, class II: fba (MT0379).
6) D-Fructose 1,6-bisphosphate => D-Fructose 6-phosphate. D-Fructose 1,6-bisphosphate + H2O <=> D-Fructose 6-phosphate + Orthophosphate (R00762, EC 3.1.3.11). Catalysed by fructose-1,6-bisphosphatase II: glpX (MT1131).
7) D-Fructose 6-phosphate + D-Glyceraldehyde 3-phosphate <=> D-Erythrose 4-phosphate + D-Xylulose 5-phosphate (R01067, EC 2.2.1.1). Catalysed by transketolase: tkt (MT1496).
8) D-Erythrose 4-phosphate + Glycerone phosphate => Sedoheptulose 1,7-bisphosphate. Sedoheptulose 1,7-bisphosphate <=> Glycerone phosphate + D-Erythrose 4-phosphate (R01829, EC 4.1.2.13). Catalysed by fructose-bisphosphate aldolase, class II: fba.
9) From the product of step 7: D-Erythrose 4-phosphate + D-Fructose 6-phosphate => Sedoheptulose 7-phosphate + D-Glyceraldehyde 3-phosphate. Sedoheptulose 7-phosphate + D-Glyceraldehyde 3-phosphate <=> D-Erythrose 4-phosphate + D-Fructose 6-phosphate (R08575, EC 2.2.1.2). Catalysed by transaldolase: tal (MT1495).
10) From the product of step 8: Sedoheptulose 1,7-bisphosphate => Sedoheptulose 7-phosphate. Reaction R01845. No gene is listed for this step.
11) Sedoheptulose 7-phosphate + D-Glyceraldehyde 3-phosphate <=> D-Ribose 5-phosphate + D-Xylulose 5-phosphate (R01641, EC 2.2.1.1). Catalysed by transketolase: tkt.
12) D-Ribose 5-phosphate <=> D-Ribulose 5-phosphate (R01056, EC 5.3.1.6). Catalysed by ribose 5-phosphate isomerase B: MT2540.
13) From the product of step 11: D-Xylulose 5-phosphate => D-Ribulose 5-phosphate. D-Ribulose 5-phosphate <=> D-Xylulose 5-phosphate (R01529, EC 5.1.3.1). Catalysed by ribulose-phosphate 3-epimerase: rpe (MT1452).
14) D-Ribulose 5-phosphate => D-Ribulose 1,5-bisphosphate. Reaction R01523. No gene is listed for this step.

Further reactions:
- Oxaloacetate => (S)-Malate. (S)-Malate + NAD+ <=> Oxaloacetate + NADH + H+ (R00342, EC 1.1.1.37). Catalysed by malate dehydrogenase: mdh (MT1278).
- Pyruvate => Phosphoenolpyruvate. ATP + Pyruvate + Orthophosphate <=> AMP + Phosphoenolpyruvate + Diphosphate (R00206, EC 2.7.9.1). Catalysed by pyruvate, orthophosphate dikinase: MT1159.
